1122619.3 (emmamglass/ProbioticsAndWomensHealth): beta-Alanine metabolism
Organism: Oligella ureolytica DSM 18253
8 reactions and 12 genes.
The model file names no subsystems; reactions are grouped by the subsystem or pathway that their identifiers have in BiGG, VMH, KEGG or MetaCyc, so a group may be only a fragment of its pathway.
Gene identifiers with a prefix, such as anx:ACH33_09500, appear to be sequence matches in KEGG and can belong to other species.

- 3-Hydroxypropanoyl-CoA <-> Acrylyl-CoA + H2O in the cytosol. 3-Hydroxypropionyl-CoA hydro-lyase (EC 4.2.1.116, 4.2.1.17), encoded by anx:ACH33_09500 or dex:HWD60_13890 or our:CEQ07_00290 or our:CEQ07_03085.
- Acrylyl-CoA + FADH2 -> FAD + Propionyl-CoA in the cytosol. Propanoyl-Coa:(Acceptor) 2,3-Oxidoreductase (EC 1.3.99.3), encoded by our:CEQ07_11020 or fil:BN1229_v1_0112.
- L-Aspartate + H+ -> beta-Alanine + CO2 in the cytosol. L-Aspartate 1-Carboxy-Lyase (Beta-Alanine-Forming) (EC 4.1.1.11, 4.1.1.15), encoded by our:CEQ07_02185.
- beta-Alanine + 2-Oxoglutarate <-> 3-Oxopropanoate + L-Glutamate in the cytosol. 3-Aminopropanoate:2-oxoglutarate aminotransferase (EC 2.6.1.19, 2.6.1.55), encoded by our:CEQ07_01280 or our:CEQ07_00370.
- NAD + CoA + 3-Oxopropanoate <-> NADH + CO2 + Acetyl-CoA in the cytosol. 3-Oxopropanoate:NAD+ oxidoreductase (decarboxylating, (EC 1.2.1.18, 1.2.1.27), encoded by our:CEQ07_02940.
- NADP + CoA + 3-Oxopropanoate <-> NADPH + CO2 + Acetyl-CoA in the cytosol. 3-Oxopropanoate:NADP+ oxidoreductase (decarboxylating, (EC 1.2.1.18), encoded by our:CEQ07_02940.
- Pantoate + ATP + beta-Alanine -> PPi + AMP + 2 H+ + PAN in the cytosol. Pantoate:Beta-Alanine Ligase (Amp-Forming) (EC 6.3.2.1), encoded by our:CEQ07_01790.
- H+ + Malonyl-CoA -> CO2 + Acetyl-CoA in the cytosol. Malonyl-CoA Decarboxylase (EC 4.1.1.9), encoded by sme:SMa0151.

Genes: our:CEQ07_01280, our:CEQ07_00370, anx:ACH33_09500, dex:HWD60_13890, our:CEQ07_00290, our:CEQ07_03085, our:CEQ07_02185, our:CEQ07_02940, our:CEQ07_11020, fil:BN1229_v1_0112, sme:SMa0151, our:CEQ07_01790